Path2Models BMID000000142450: Styrene degradation
Organism: Lactococcus garvieae (strain Lg2)
2 reactions and 1 gene.
The model assigns no subsystems; reactions are grouped by the KEGG pathway of their KEGG reaction, so a group may be only a fragment of its pathway. Arrows are two-way because the pipeline did not curate directions.

1. 2-phenylacetamide amidohydrolase (MNXR706_i), EC 3.5.1.4
   H(+) + H2O + 2-phenylacetamide ⇌ H(+) + NH4(+) + phenylacetate  (intracellular)
   Genes: LCGL_0932

2. R05551 (MNXR55043_i), EC 3.5.1.4, 3.5.1.49
   H2O + acrylamide ⇌ acrylate + NH4(+)  (intracellular)
   Genes: LCGL_0932